Pyruvate metabolism in Homo sapiens
Subsystem of blankName (saracardoso/Metabolic_Models), a genome-scale metabolic model of Homo sapiens. It holds 33 reactions and 47 genes.

reaction | equation | compartment | EC | gene rule | PMID
MAR01568 | acetaldehyde + H2O + NAD+ -> acetate + 2 H+ + NADH | cytosol | 1.2.1.4, 1.2.1.5 | ALDH3B1 or ALDH3A1 or ALDH3B2 or ALDH1A3 | 11790142, 2060039, 2549038, 4387261, 8155713, 8328987 Closed in the default model.
MAR04087 | malate + NAD+ -> CO2 + NADH + pyruvate | mitochondria | 1.1.1.38, 1.1.1.39 | ME2 or ME3 | 15989682, 16171388, 4407365, 4778267, 7757881, 8106447 Closed in the default model.
MAR04143 | ATP + HCO3- + pyruvate -> ADP + H+ + OAA + Pi | mitochondria | 6.4.1.1 | PC | 12437512, 7918683 Closed in the default model.
MAR04103 | GTP + OAA -> CO2 + GDP + PEP | mitochondria | 4.1.1.32 | PCK2 | 11851336, 14505680, 728402, 8325643, 8645161
MAR04280 | H+ + NADH + pyruvate <-> L-lactate + NAD+ | mitochondria | 1.1.1.27 | LDHB or LDHA or UEVLD or LDHC or LDHAL6A or LDHAL6B | 12042361, 17045662, 7449128, 9927705, 18253497
MAR04089 | malate + NADP+ -> CO2 + NADPH + pyruvate | cytosol | 1.1.1.38, 1.1.1.40 | RWDD2A or ME1 | 15989682, 16171388, 1935931, 4407365, 4778267, 7757881, 8106447 Closed in the default model.
MAR08512 | D-lactate + NAD+ <-> H+ + NADH + pyruvate | cytosol | 1.1.2.4 | LDHD | -
MAR04091 | malate + NADP+ -> CO2 + NADPH + pyruvate | mitochondria | 1.1.1.38, 1.1.1.40 | ME2 or ME3 | 15989682, 16171388, 1935931, 4407365, 4778267, 7757881, 8106447 Closed in the default model.
MAR04093 | acetyl-CoA + H2O -> acetate + CoA + H+ | cytosol | 3.1.2.1 | ACOT12 | 11322891, 12545200, 16951743, 34392, 6151837, 7696329 Closed in the default model.
MAR04095 | acetyl-CoA + H2O -> acetate + CoA + H+ | mitochondria | 3.1.2.1 | ACOT12 | 11322891, 12545200, 16951743, 34392, 6151837, 7696329 Closed in the default model.
MAR04101 | GTP + OAA -> CO2 + GDP + PEP | cytosol | 4.1.1.32 | PCK1 | 11851336, 14505680, 728402, 8325643, 8645161 Closed in the default model.
MAR04193 | CDP + H+ + PEP -> CTP + pyruvate | cytosol | 2.7.1.40 | PKM or PKLR | 1009117, 7154942 Closed in the default model.
MAR08498 | acetone + H+ + NADPH + O2 -> H2O + hydroxyacetone + NADP+ | cytosol | - | CYP2E1 | - Closed in the default model.
MAR08499 | H+ + hydroxyacetone + NADPH + O2 -> 2 H2O + methylglyoxal + NADP+ | cytosol | - | CYP2E1 | - Closed in the default model.
MAR03853 | GSH + methylglyoxal -> (R)-S-lactoylglutathione | cytosol | 4.4.1.5 | GLO1 or GLOD4 | -
MAR03857 | (R)-S-lactoylglutathione + H2O -> D-lactate + GSH + H+ | cytosol | 3.1.2.6 | HAGH or HAGHL | -
MAR03859 | D-lactate [cytosol] + 2 ferricytochrome C [mitochondria] -> 2 ferrocytochrome C [mitochondria] + 2 H+ [cytosol] + pyruvate [cytosol] | several | 1.1.2.4 | LDHD or CYB5D1 | - Closed in the default model.
MAR08502 | (R)-S-lactoylglutathione + H+ + NADH -> D-lactaldehyde + GSH + NAD+ | cytosol | 1.1.1.1 | ADHFE1 or ADH6 or ADH1A or ADH7 or ADH1B or ADH5 or ADH4 or ADH1C | - Closed in the default model.
MAR08504 | D-lactaldehyde + H2O + NAD+ -> D-lactate + 2 H+ + NADH | cytosol | 1.2.1.3 | ALDH3A2 or ALDH2 or ALDH1B1 or ALDH9A1 or ALDH7A1 | -
MAR08509 | D-lactaldehyde + H+ + NADPH -> NADP+ + propane-1,2-diol | cytosol | 1.1.1.21, 1.1.1.2 | AKR7A2 or AKR1B1 or AKR1A1 | -
MAR08507 | NAD+ + propane-1,2-diol -> D-lactaldehyde + H+ + NADH | cytosol | - | ADHFE1 or ADH6 or PTGR3 or ADH1A or ADH7 or ADH1B or ADH5 or ADH4 or ADH1C | - Closed in the default model.
MAR08508 | NAD+ + propane-1,2-diol -> H+ + lactaldehyde + NADH | cytosol | - | ADHFE1 or ADH6 or PTGR3 or ADH1A or ADH7 or ADH1B or ADH5 or ADH4 or ADH1C | -
MAR03855 | H+ + lactaldehyde + NADPH -> NADP+ + propane-1,2-diol | cytosol | 1.1.1.21 | AKR1B1 or AKR1B10 | -
MAR08503 | H2O + lactaldehyde + NAD+ -> 2 H+ + L-lactate + NADH | cytosol | 1.2.1.4, 1.2.1.5 | ALDH3B1 or ALDH3A2 or ALDH3A1 or ALDH3B2 or ALDH9A1 or ALDH7A1 or ALDH1A3 | - Closed in the default model.
MAR08514 | 2 ferricytochrome C [mitochondria] + L-lactate [cytosol] -> 2 ferrocytochrome C [mitochondria] + 2 H+ [cytosol] + pyruvate [cytosol] | several | 1.1.2.4 | LDHD or CYB5D1 | - Closed in the default model.
MAR03854 | H+ + methylglyoxal + NADH -> lactaldehyde + NAD+ | cytosol | 1.1.1.21 | AKR1B1 or AKR1B10 | -
MAR08497 | H+ + methylglyoxal + NADPH -> hydroxyacetone + NADP+ | cytosol | 1.1.1.21, 1.1.1.2 | AKR7A2 or AKR1B1 or AKR1A1 | -
MAR08500 | H+ + hydroxyacetone + NADPH -> NADP+ + propane-1,2-diol | cytosol | 1.1.1.21, 1.1.1.2 | AKR7A2 or AKR1B1 or AKR1A1 | -
MAR08501 | H+ + methylglyoxal + NADPH -> D-lactaldehyde + NADP+ | cytosol | 1.1.1.79, 1.1.1.81 | GRHPR | -
MAR08506 | H2O + lactaldehyde + NAD+ -> 2 H+ + L-lactate + NADH | mitochondria | 1.2.1.3 | ALDH3A2 or ALDH2 or ALDH1B1 or ALDH9A1 or ALDH7A1 | -
MAR08511 | (R)-S-lactoylglutathione + H2O -> D-lactate + GSH + H+ | mitochondria | 3.1.2.6 | HAGH or HAGHL | -
MAR08516 | DHAP -> methylglyoxal + Pi | cytosol | - | AUH | - Closed in the default model.
MAR08517 | GAP -> methylglyoxal + Pi | cytosol | 4.2.3.3 | - | - Closed in the default model.